One subsystem of GCA_000024265.1 (dienerlab/2026_strain_course), a genome-scale metabolic model of an organism or community that the file does not name: 3 reactions and 1 gene.

1. 3-oxoadipate:NAD+ oxidoreductase, EC 1.3.1.32
   H+ + NADH + Maleylacetate => NAD + 3-Oxoadipate  (cytosol)
   Genes: CP001726_1_1834

2. 3-oxoadipate:NADP+ oxidoreductase, EC 1.3.1.32
   H+ + NADPH + Maleylacetate => NADP + 3-Oxoadipate  (cytosol)
   Genes: CP001726_1_1834

3. maleylacetate reductase, EC 1.3.1.32
   H+ + NADH + 5-Methylmaleylacetate => NAD + 2-Methyl-3-oxoadipate  (cytosol)
   Genes: CP001726_1_1834

Subsystem: gamma-hexachlorocyclohexane degradation